SRR9220190.asm1 (Gibbons-Lab/2021_microbiome_course_data): Transport, Inner Membrane (part 2 of 2)
Organism: an organism or community that the file does not name
199 reactions and 128 genes.
The model file names no subsystems; reactions are grouped by the subsystem or pathway that their identifiers have in BiGG, VMH, KEGG or MetaCyc, so a group may be only a fragment of its pathway.

107. Lactose transport via proton aniport (periplasm) (LCTSt3ipp)
   H+ [periplasm] + Lactose [cytosol] -> H+ [cytosol] + Lactose [periplasm]
   Genes: k141_20_7 or k141_52_9

108. L-lysine transport via ABC system (periplasm) (LYSabcpp), EC 3.6.3.21
   ATP [cytosol] + H2O [cytosol] + L-Lysine [periplasm] -> ADP [cytosol] + H+ [cytosol] + L-Lysine [cytosol] + Phosphate [cytosol]
   Genes: k141_351_26 or (k141_283_16 and k141_511_35) or (k141_283_17 and k141_511_34) or (k141_351_26 and k141_80_15) or (k141_351_27 and k141_80_17) or (k141_351_27 and k141_511_35 and k141_717_10 and k141_859_25)

109. Maltohexaose transport via ABC system (periplasm) (MALTHXabcpp)
   ATP [cytosol] + H2O [cytosol] + Maltohexaose [periplasm] -> ADP [cytosol] + H+ [cytosol] + Maltohexaose [cytosol] + Phosphate [cytosol]
   Genes: k141_144_20 and k141_469_44 and k141_492_1

110. Maltose transport via ABC system (periplasm) (MALTabcpp), EC 3.6.3.19
   ATP [cytosol] + H2O [cytosol] + Maltose [periplasm] -> ADP [cytosol] + H+ [cytosol] + Maltose [cytosol] + Phosphate [cytosol]
   Genes: k141_144_20 and k141_469_44 and k141_492_1

111. Maltose transport via PEP:Pyr PTS (periplasm) (MALTptspp)
   Maltose [periplasm] + Phosphoenolpyruvate [cytosol] -> Maltose 6'-phosphate [cytosol] + Pyruvate [cytosol]
   Genes: (k141_511_53 and k141_511_54) or (k141_511_54 and k141_729_54) or (k141_511_53 and k141_511_54 and k141_852_63) or (k141_511_53 and k141_511_54 and k141_729_54 and k141_852_63)

112. Malate transport via proton symport (2 H) (periplasm) (MALt2_2pp)
   2 H+ [periplasm] + L-Malate [periplasm] -> 2 H+ [cytosol] + L-Malate [cytosol]
   Genes: k141_565_35

113. 2-O-alpha-mannosyl-D-glycerate transport via PEP:Pyr PTS (periplasm) (MANGLYCptspp)
   2(alpha-D-Mannosyl)-D-glycerate [periplasm] + Phosphoenolpyruvate [cytosol] -> 2(alpha-D-Mannosyl-6-phosphate)-D-glycerate [cytosol] + Pyruvate [cytosol]
   Genes: k141_485_15 and k141_511_53 and k141_511_54

114. D-mannose transport via PEP:Pyr PTS (periplasm) (MANptspp)
   D-Mannose [periplasm] + Phosphoenolpyruvate [cytosol] -> D-Mannose 6-phosphate [cytosol] + Pyruvate [cytosol]
   Genes: (k141_464_10 and k141_464_9 and k141_511_54 and k141_7_34) or (k141_464_10 and k141_464_9 and k141_511_53 and k141_511_54 and k141_7_34)

115. Manganese (Mn+2) transport in via proton symport (periplasm) (MNt2pp)
   H+ [periplasm] + Manganese [periplasm] -> H+ [cytosol] + Manganese [cytosol]
   Genes: k141_400_4 or k141_729_45 or (k141_20_13 and k141_400_2 and k141_400_3)

116. Nitrate transport via ABC system (periplasm) (NO3abcpp), EC 3.6.3.26
   ATP [cytosol] + H2O [cytosol] + Nitrate [periplasm] -> ADP [cytosol] + H+ [cytosol] + Nitrate [cytosol] + Phosphate [cytosol]
   Genes: k141_144_13 or (k141_144_13 and k141_358_11)

117. Phosphatidate transport via ABC system (n-C12:0, periplasm) (PA120abcpp)
   ATP [cytosol] + H2O [cytosol] + 1,2-didodecanoyl-sn-glycerol 3-phosphate [cytosol] -> ADP [cytosol] + H+ [cytosol] + 1,2-didodecanoyl-sn-glycerol 3-phosphate [periplasm] + Phosphate [cytosol]
   Genes: k141_492_4 or k141_729_48 or k141_852_27

118. Phosphatidate transport via ABC system (n-C14:0, periplasm) (PA140abcpp)
   ATP [cytosol] + H2O [cytosol] + 1,2-ditetradecanoyl-sn-glycerol 3-phosphate [cytosol] -> ADP [cytosol] + H+ [cytosol] + 1,2-ditetradecanoyl-sn-glycerol 3-phosphate [periplasm] + Phosphate [cytosol]
   Genes: k141_729_48 or k141_852_27

119. Phosphatidate transport via ABC system (n-C14:1, periplasm) (PA141abcpp)
   ATP [cytosol] + H2O [cytosol] + 1,2-ditetradec-7-enoyl-sn-glycerol 3-phosphate [cytosol] -> ADP [cytosol] + H+ [cytosol] + 1,2-ditetradec-7-enoyl-sn-glycerol 3-phosphate [periplasm] + Phosphate [cytosol]
   Genes: k141_729_48 or k141_852_27

120. Phosphatidate transport via ABC system (n-C16:0, periplasm) (PA160abcpp)
   ATP [cytosol] + H2O [cytosol] + 1,2-dihexadecanoyl-sn-glycerol 3-phosphate [cytosol] -> ADP [cytosol] + H+ [cytosol] + 1,2-dihexadecanoyl-sn-glycerol 3-phosphate [periplasm] + Phosphate [cytosol]
   Genes: k141_492_4 or k141_729_48 or k141_852_27

121. Phosphatidate transport via ABC system (n-C16:1, periplasm) (PA161abcpp)
   ATP [cytosol] + H2O [cytosol] + 1,2-dihexadec-9-enoyl-sn-glycerol 3-phosphate [cytosol] -> ADP [cytosol] + H+ [cytosol] + 1,2-dihexadec-9-enoyl-sn-glycerol 3-phosphate [periplasm] + Phosphate [cytosol]
   Genes: k141_492_4 or k141_729_48 or k141_852_27

122. Phosphatidate transport via ABC system (n-C18:0, periplasm) (PA180abcpp)
   ATP [cytosol] + H2O [cytosol] + 1,2-dioctadecanoyl-sn-glycerol 3-phosphate [cytosol] -> ADP [cytosol] + H+ [cytosol] + 1,2-dioctadecanoyl-sn-glycerol 3-phosphate [periplasm] + Phosphate [cytosol]
   Genes: k141_492_4 or k141_729_48 or k141_852_27

123. Phosphatidate transport via ABC system (n-C18:1, periplasm) (PA181abcpp)
   ATP [cytosol] + H2O [cytosol] + 1,2-dioctadec-11-enoyl-sn-glycerol 3-phosphate [cytosol] -> ADP [cytosol] + H+ [cytosol] + 1,2-dioctadec-11-enoyl-sn-glycerol 3-phosphate [periplasm] + Phosphate [cytosol]
   Genes: k141_492_4 or k141_729_48 or k141_852_27

124. Phosphatidylethanolamine transport via ABC system (n-C12:0, periplasm) (PE120abcpp)
   ATP [cytosol] + H2O [cytosol] + Phosphatidylethanolamine (didodecanoyl, n-C12:0) [cytosol] -> ADP [cytosol] + H+ [cytosol] + Phosphatidylethanolamine (didodecanoyl, n-C12:0) [periplasm] + Phosphate [cytosol]
   Genes: k141_492_4 or k141_729_48 or k141_852_27

125. Phosphatidylethanolamine transport via ABC system (n-C14:1, periplasm) (PE141abcpp)
   ATP [cytosol] + H2O [cytosol] + Phosphatidylethanolamine (ditetradec-7-enoyl, n-C14:1) [cytosol] -> ADP [cytosol] + H+ [cytosol] + Phosphatidylethanolamine (ditetradec-7-enoyl, n-C14:1) [periplasm] + Phosphate [cytosol]
   Genes: k141_492_4 or k141_729_48 or k141_852_27

126. Phosphatidylethanolamine transport via ABC system (n-C16:1, periplasm) (PE161abcpp)
   ATP [cytosol] + H2O [cytosol] + Phosphatidylethanolamine (dihexadec-9enoyl, n-C16:1) [cytosol] -> ADP [cytosol] + H+ [cytosol] + Phosphatidylethanolamine (dihexadec-9enoyl, n-C16:1) [periplasm] + Phosphate [cytosol]
   Genes: k141_492_4 or k141_729_48 or k141_852_27

127. Phosphatidylglycerol transport via ABC system (n-C12:0, periplasm) (PG120abcpp)
   ATP [cytosol] + H2O [cytosol] + Phosphatidylglycerol (didodecanoyl, n-C12:0) [cytosol] -> ADP [cytosol] + H+ [cytosol] + Phosphatidylglycerol (didodecanoyl, n-C12:0) [periplasm] + Phosphate [cytosol]
   Genes: k141_492_4 or k141_729_48 or k141_852_27

128. Phosphatidylglycerol transport via ABC system (n-C14:0, periplasm) (PG140abcpp)
   ATP [cytosol] + H2O [cytosol] + Phosphatidylglycerol (ditetradecanoyl, n-C14:0) [cytosol] -> ADP [cytosol] + H+ [cytosol] + Phosphatidylglycerol (ditetradecanoyl, n-C14:0) [periplasm] + Phosphate [cytosol]
   Genes: k141_492_4 or k141_729_48 or k141_852_27

129. Phosphatidylglycerol transport via ABC system (n-C14:1, periplasm) (PG141abcpp)
   ATP [cytosol] + H2O [cytosol] + Phosphatidylglycerol (ditetradec-7-enoyl, n-C14:1) [cytosol] -> ADP [cytosol] + H+ [cytosol] + Phosphatidylglycerol (ditetradec-7-enoyl, n-C14:1) [periplasm] + Phosphate [cytosol]
   Genes: k141_492_4 or k141_729_48 or k141_852_27

130. Phosphatidylglycerol transport via ABC system (n-C16:0, periplasm) (PG160abcpp)
   ATP [cytosol] + H2O [cytosol] + Phosphatidylglycerol (dihexadecanoyl, n-C16:0) [cytosol] -> ADP [cytosol] + H+ [cytosol] + Phosphatidylglycerol (dihexadecanoyl, n-C16:0) [periplasm] + Phosphate [cytosol]
   Genes: k141_492_4 or k141_729_48 or k141_852_27

131. Phosphatidylglycerol transport via ABC system (n-C16:1, periplasm) (PG161abcpp)
   ATP [cytosol] + H2O [cytosol] + Phosphatidylglycerol (dihexadec-9-enoyl, n-C16:1) [cytosol] -> ADP [cytosol] + H+ [cytosol] + Phosphatidylglycerol (dihexadec-9-enoyl, n-C16:1) [periplasm] + Phosphate [cytosol]
   Genes: k141_492_4 or k141_729_48 or k141_852_27

132. Phosphatidylglycerol transport via ABC system (n-C18:0, periplasm) (PG180abcpp)
   ATP [cytosol] + H2O [cytosol] + Phosphatidylglycerol (dioctadecanoyl, n-C18:0) [cytosol] -> ADP [cytosol] + H+ [cytosol] + Phosphatidylglycerol (dioctadecanoyl, n-C18:0) [periplasm] + Phosphate [cytosol]
   Genes: k141_492_4 or k141_729_48 or k141_852_27

133. Phosphatidylglycerol transport via ABC system (n-C18:1, periplasm) (PG181abcpp)
   ATP [cytosol] + H2O [cytosol] + Phosphatidylglycerol (dioctadec-11-enoyl, n-C18:1) [cytosol] -> ADP [cytosol] + H+ [cytosol] + Phosphatidylglycerol (dioctadec-11-enoyl, n-C18:1) [periplasm] + Phosphate [cytosol]
   Genes: k141_492_4 or k141_729_48 or k141_852_27

134. Phosphatidylglycerophosphate transport via ABC system (n-C12:0, periplasm) (PGP120abcpp)
   ATP [cytosol] + H2O [cytosol] + Phosphatidylglycerophosphate (didodecanoyl, n-C12:0) [cytosol] -> ADP [cytosol] + H+ [cytosol] + Phosphatidylglycerophosphate (didodecanoyl, n-C12:0) [periplasm] + Phosphate [cytosol]
   Genes: k141_492_4 or k141_729_48 or k141_852_27

135. Phosphatidylglycerophosphate transport via ABC system (n-C14:0, periplasm) (PGP140abcpp)
   ATP [cytosol] + H2O [cytosol] + Phosphatidylglycerophosphate (ditetradecanoyl, n-C14:0) [cytosol] -> ADP [cytosol] + H+ [cytosol] + Phosphatidylglycerophosphate (ditetradecanoyl, n-C14:0) [periplasm] + Phosphate [cytosol]
   Genes: k141_492_4 or k141_729_48 or k141_852_27

136. Phosphatidylglycerophosphate transport via ABC system (n-C14:1, periplasm) (PGP141abcpp)
   ATP [cytosol] + H2O [cytosol] + Phosphatidylglycerophosphate (ditetradec-7-enoyl, n-C14:1) [cytosol] -> ADP [cytosol] + H+ [cytosol] + Phosphatidylglycerophosphate (ditetradec-7-enoyl, n-C14:1) [periplasm] + Phosphate [cytosol]
   Genes: k141_492_4 or k141_729_48 or k141_852_27

137. Phosphatidylglycerophosphate transport via ABC system (n-C16:0, periplasm) (PGP160abcpp)
   ATP [cytosol] + H2O [cytosol] + Phosphatidylglycerophosphate (dihexadecanoyl, n-C16:0) [cytosol] -> ADP [cytosol] + H+ [cytosol] + Phosphatidylglycerophosphate (dihexadecanoyl, n-C16:0) [periplasm] + Phosphate [cytosol]
   Genes: k141_492_4 or k141_729_48 or k141_852_27

138. Phosphatidylglycerophosphate transport via ABC system (n-C16:1, periplasm) (PGP161abcpp)
   ATP [cytosol] + H2O [cytosol] + Phosphatidylglycerophosphate (dihexadec-9-enoyl, n-C16:1) [cytosol] -> ADP [cytosol] + H+ [cytosol] + Phosphatidylglycerophosphate (dihexadec-9-enoyl, n-C16:1) [periplasm] + Phosphate [cytosol]
   Genes: k141_492_4 or k141_729_48 or k141_852_27

139. Phosphatidylglycerophosphate transport via ABC system (n-C18:0, periplasm) (PGP180abcpp)
   ATP [cytosol] + H2O [cytosol] + Phosphatidylglycerophosphate (dioctadecanoyl, n-C18:0) [cytosol] -> ADP [cytosol] + H+ [cytosol] + Phosphatidylglycerophosphate (dioctadecanoyl, n-C18:0) [periplasm] + Phosphate [cytosol]
   Genes: k141_492_4 or k141_729_48 or k141_852_27

140. Phosphatidylglycerophosphate transport via ABC system (n-C18:1, periplasm) (PGP181abcpp)
   ATP [cytosol] + H2O [cytosol] + Phosphatidylglycerophosphate (dioctadec-11-enoyl, n-C18:1) [cytosol] -> ADP [cytosol] + H+ [cytosol] + Phosphatidylglycerophosphate (dioctadec-11-enoyl, n-C18:1) [periplasm] + Phosphate [cytosol]
   Genes: k141_492_4 or k141_729_48 or k141_852_27

141. L-phenylalanine reversible transport via proton symport (periplasm) (PHEt2rpp)
   H+ [periplasm] + L-Phenylalanine [periplasm] -> H+ [cytosol] + L-Phenylalanine [cytosol]
   Genes: k141_20_16 or k141_351_19 or k141_81_3

142. L-proline transport via ABC system (periplasm) (PROabcpp)
   ATP [cytosol] + H2O [cytosol] + L-Proline [periplasm] -> ADP [cytosol] + H+ [cytosol] + Phosphate [cytosol] + L-Proline [cytosol]
   Genes: k141_678_13 or (k141_283_16 and k141_511_35) or (k141_678_12 and k141_678_13) or (k141_71_3 and k141_71_4) or (k141_565_4 and k141_565_5 and k141_565_6 and k141_565_7)

143. L-proline reversible transport via proton symport (periplasm) (PROt2rpp)
   H+ [periplasm] + L-Proline [periplasm] -> H+ [cytosol] + L-Proline [cytosol]
   Genes: k141_20_16 or k141_351_19 or k141_52_8

144. Putrescine transport via ABC system (periplasm) (PTRCabcpp), EC 3.6.3.31
   ATP [cytosol] + H2O [cytosol] + Putrescine [periplasm] -> ADP [cytosol] + H+ [cytosol] + Phosphate [cytosol] + Putrescine [cytosol]
   Genes: k141_486_26 or k141_486_29 or k141_492_1 or (k141_328_6 and k141_486_29) or (k141_486_26 and k141_486_29) or (k141_486_29 and k141_814_30) or (k141_486_26 and k141_486_28 and k141_486_29)

145. Putrescine transport in via proton symport (PTRCt2pp)
   H+ [periplasm] + Putrescine [periplasm] -> H+ [cytosol] + Putrescine [cytosol]
   Genes: k141_852_8

146. D-ribose transport via ABC system (periplasm) (RIBabcpp), EC 3.6.3.17
   ATP [cytosol] + H2O [cytosol] + D-Ribose [periplasm] -> ADP [cytosol] + H+ [cytosol] + Phosphate [cytosol] + D-Ribose [cytosol]
   Genes: k141_49_19 or (k141_49_19 and k141_852_32) or (k141_49_19 and k141_714_6 and k141_852_32) or (k141_486_3 and k141_49_19 and k141_565_5 and k141_852_32)

147. Salmochelin S4 transport via ABC system periplasm (SALCHS4abcpp)
   ATP [cytosol] + H2O [cytosol] + Salmochelin-S4 [cytosol] -> ADP [cytosol] + H+ [cytosol] + Phosphate [cytosol] + Salmochelin-S4 [periplasm]
   Genes: k141_729_47

148. L-serine via sodium symport (periplasm) (SERt4pp)
   Sodium [periplasm] + L-Serine [periplasm] -> Sodium [cytosol] + L-Serine [cytosol]
   Genes: k141_71_57

149. Sulfite transport via ABC system (periplasm) (SO3abcpp)
   ATP [cytosol] + H2O [cytosol] + Sulfite [periplasm] -> ADP [cytosol] + H+ [cytosol] + Phosphate [cytosol] + Sulfite [cytosol]
   Genes: k141_369_55 or k141_7_56

150. Spermidine transport via ABC system (periplasm) (SPMDabcpp), EC 3.6.3.31
   ATP [cytosol] + H2O [cytosol] + Spermidine [periplasm] -> ADP [cytosol] + H+ [cytosol] + Phosphate [cytosol] + Spermidine [cytosol]
   Genes: k141_486_26 or k141_486_29 or k141_492_1 or (k141_486_26 and k141_486_29) or (k141_486_26 and k141_486_28 and k141_486_29)

151. Sucrose transport via PEP:Pyr  (periplasm) (SUCptspp)
   Phosphoenolpyruvate [cytosol] + Sucrose [periplasm] -> Pyruvate [cytosol] + Sucrose 6-phosphate [cytosol]
   Genes: k141_351_9 or (k141_511_53 and k141_511_54) or (k141_511_53 and k141_511_54 and k141_512_8) or (k141_511_53 and k141_511_54 and k141_512_8 and k141_729_54)

152. Thymidine transport in via proton symport (periplasm) (THMDt2pp)
   H+ [periplasm] + Thymidine [periplasm] -> H+ [cytosol] + Thymidine [cytosol]
   Genes: k141_469_32

153. L-threonine transport via ABC system (periplasm) (THRabcpp)
   ATP [cytosol] + H2O [cytosol] + L-Threonine [periplasm] -> ADP [cytosol] + H+ [cytosol] + Phosphate [cytosol] + L-Threonine [cytosol]
   Genes: k141_565_4 and k141_565_5 and k141_565_6 and k141_565_7

154. L-threonine  via sodium symport (periplasm) (THRt4pp)
   Sodium [periplasm] + L-Threonine [periplasm] -> Sodium [cytosol] + L-Threonine [cytosol]
   Genes: k141_71_57

155. Trinitrotoluene transport via diffusion  periplasm to cytosol  irreversible (TNTtpp)
   2 4 6 Trinitrotoluene [periplasm] -> 2 4 6 Trinitrotoluene [cytosol]

156. Trehalose transport via PEP:Pyr PTS (periplasm) (TREptspp), EC 2.7.1.69
   Phosphoenolpyruvate [cytosol] + Trehalose [periplasm] -> Pyruvate [cytosol] + Alpha,alpha'-Trehalose 6-phosphate [cytosol]
   Genes: (k141_511_53 and k141_511_54) or (k141_351_9 and k141_511_53 and k141_511_54) or (k141_351_9 and k141_511_54 and k141_729_54) or (k141_351_9 and k141_511_53 and k141_511_54 and k141_729_54)

157. L-tryptophan reversible transport via proton symport (periplasm) (TRPt2rpp)
   H+ [periplasm] + L-Tryptophan [periplasm] -> H+ [cytosol] + L-Tryptophan [cytosol]
   Genes: k141_20_16 or k141_351_19

158. Tetracycline transport (TTRCYCt2pp)
   H+ [periplasm] + Tetracycline [periplasm] -> H+ [cytosol] + Tetracycline [cytosol]

159. L-tyrosine reversible transport via proton symport (periplasm) (TYRt2rpp)
   H+ [periplasm] + L-Tyrosine [periplasm] -> H+ [cytosol] + L-Tyrosine [cytosol]
   Genes: k141_20_16 or k141_351_19 or k141_81_3

160. UHBZ1t LPAREN pp RPAREN (UHBZ1t_pp)
   4-Hydroxybenzoate [periplasm] + H+ [periplasm] -> 4-Hydroxybenzoate [cytosol] + H+ [cytosol]
   Genes: k141_51_5

161. Uric acid transporter (URATEtpp)
   H+ [periplasm] + Urate [periplasm] -> H+ [cytosol] + Urate [cytosol]
   Genes: k141_688_75

162. Uracil transport in via proton symport (periplasm) (URAt2pp)
   H+ [periplasm] + Uracil [periplasm] -> H+ [cytosol] + Uracil [cytosol]
   Genes: k141_688_75 or k141_73_12

163. Urea transport via facilitate diffusion (periplasm) (UREAtpp)
   Urea [periplasm] <-> Urea [cytosol]
   Genes: k141_182_29

164. Uridine transport in via proton symport (periplasm) (URIt2pp)
   H+ [periplasm] + Uridine [periplasm] -> H+ [cytosol] + Uridine [cytosol]
   Genes: k141_469_32

165. Xanthine transport in via proton symport (periplasm) (XANt2pp)
   H+ [periplasm] + Xanthine [periplasm] -> H+ [cytosol] + Xanthine [cytosol]
   Genes: k141_688_75 or k141_73_12

166. D-xylose transport via ABC system (periplasm) (XYLabcpp)
   ATP [cytosol] + H2O [cytosol] + D-Xylose [periplasm] -> ADP [cytosol] + H+ [cytosol] + Phosphate [cytosol] + D-Xylose [cytosol]
   Genes: k141_49_19

167. L-arabinose transport via ABC system (periplasm) (ARBabcpp), EC 3.6.3.17
   L-Arabinose [periplasm] + ATP [cytosol] + H2O [cytosol] -> ADP [cytosol] + L-Arabinose [cytosol] + H+ [cytosol] + Phosphate [cytosol]
   Genes: k141_49_19

168. L-arabinose transport via proton antiport (periplasm) (ARBt3ipp)
   L-Arabinose [cytosol] + H+ [periplasm] -> L-Arabinose [periplasm] + H+ [cytosol]
   Genes: k141_20_7 or k141_52_9

169. Choline transport via ABC system (periplasm) (CHLabcpp)
   ATP [cytosol] + Choline [periplasm] + H2O [cytosol] -> ADP [cytosol] + Choline [cytosol] + H+ [cytosol] + Phosphate [cytosol]
   Genes: (k141_144_18 and k141_71_4) or (k141_678_12 and k141_678_13) or (k141_71_3 and k141_71_4) or (k141_144_18 and k141_71_3 and k141_71_4)

170. Choline transport via proton antiport (periplasm) (CHLt3pp)
   Choline [cytosol] + H+ [periplasm] -> Choline [periplasm] + H+ [cytosol]
   Genes: k141_512_11

171. D-carnitine transport via ABC system (periplasm) (CRNDabcpp)
   ATP [cytosol] + D-Carnitine [periplasm] + H2O [cytosol] -> ADP [cytosol] + D-Carnitine [cytosol] + H+ [cytosol] + Phosphate [cytosol]
   Genes: k141_678_12 and k141_678_13

172. L-carnitine/D-carnitine antiporter (periplasm) (CRNt8pp)
   D-Carnitine [cytosol] + L-Carnitine [periplasm] -> D-Carnitine [periplasm] + L-Carnitine [cytosol]

173. D-carnitine outward transport (H+ antiport) (CRNDt2rpp)
   D-Carnitine [periplasm] + H+ [periplasm] -> D-Carnitine [cytosol] + H+ [cytosol]
   Genes: k141_52_8

174. Chromate transport via ABC system (periplasm) (CRO4abcpp)
   ATP [cytosol] + Chromate [periplasm] + H2O [cytosol] -> ADP [cytosol] + Chromate [cytosol] + H+ [cytosol] + Phosphate [cytosol]
   Genes: k141_369_55 or k141_7_56

175. Chromate transport out via proton antiport (cytoplasm to periplasm) (CRO4t3pp)
   Chromate [cytosol] + H+ [periplasm] -> Chromate [periplasm] + H+ [cytosol]

176. L-cysteine export via ABC system (cytoplasm to periplasm) (CYSabc2pp), EC 3.6.3.21
   ATP [cytosol] + L-Cysteine [cytosol] + H2O [cytosol] -> ADP [cytosol] + L-Cysteine [periplasm] + H+ [cytosol] + Phosphate [cytosol]
   Genes: k141_306_8 or k141_565_15 or (k141_306_8 and k141_565_13) or (k141_306_8 and k141_852_27) or (k141_565_13 and k141_565_15)

177. L-cysteine uptake via ABC system (periplasm) (CYSabcpp), EC 3.6.3.21
   ATP [cytosol] + L-Cysteine [periplasm] + H2O [cytosol] -> ADP [cytosol] + L-Cysteine [cytosol] + H+ [cytosol] + Phosphate [cytosol]
   Genes: (k141_283_16 and k141_717_11 and k141_859_25) or (k141_717_10 and k141_717_11 and k141_859_25)

178. D-arabinose transport via proton symport (periplasm) (DARBt2rpp)
   D Arabinose [periplasm] + H+ [periplasm] -> D Arabinose [cytosol] + H+ [cytosol]

179. D-arabinose transport via proton antiport (periplasm) (DARBt3ipp)
   D Arabinose [cytosol] + H+ [periplasm] -> D Arabinose [periplasm] + H+ [cytosol]
   Genes: k141_52_9

180. Glycine betaine transport via ABC system (periplasm) (GLYBabcpp)
   ATP [cytosol] + Glycine betaine [periplasm] + H2O [cytosol] -> ADP [cytosol] + Glycine betaine [cytosol] + H+ [cytosol] + Phosphate [cytosol]
   Genes: (k141_144_18 and k141_71_4) or (k141_678_12 and k141_678_13) or (k141_71_3 and k141_71_4) or (k141_144_18 and k141_71_3 and k141_71_4)

181. Glycine betaine transport via proton antiport (periplasm) (GLYBt3pp)
   Glycine betaine [cytosol] + H+ [periplasm] -> Glycine betaine [periplasm] + H+ [cytosol]
   Genes: k141_512_11

182. Glycine betaine transport via proton symport (periplasm) (GLYBt2pp)
   Glycine betaine [periplasm] + H+ [periplasm] -> Glycine betaine [cytosol] + H+ [cytosol]
   Genes: k141_52_8

183. Glycine transport in via proton symport (periplasm) (GLYt2pp)
   Glycine [periplasm] + H+ [periplasm] -> Glycine [cytosol] + H+ [cytosol]
   Genes: k141_20_16 or k141_351_19

184. Glycine transport via facillitated diffusion (GLYtpp)
   Glycine [cytosol] <-> Glycine [periplasm]
   Genes: k141_182_29

185. Glutathione export via ABC system (cytoplasm to periplasm) (GTHRDabc2pp)
   ATP [cytosol] + Reduced glutathione [cytosol] + H2O [cytosol] -> ADP [cytosol] + Reduced glutathione [periplasm] + H+ [cytosol] + Phosphate [cytosol]
   Genes: k141_306_8 or k141_565_15 or k141_729_48 or (k141_306_8 and k141_565_13) or (k141_306_8 and k141_852_27) or (k141_565_13 and k141_565_15)

186. Reduced glutathione via ABC system (periplasm) (GTHRDabcpp)
   ATP [cytosol] + Reduced glutathione [periplasm] + H2O [cytosol] -> ADP [cytosol] + Reduced glutathione [cytosol] + H+ [cytosol] + Phosphate [cytosol]
   Genes: (k141_817_16 and k141_817_17 and k141_817_18) or (k141_814_42 and k141_814_43 and k141_817_17 and k141_817_20) or (k141_814_42 and k141_817_17 and k141_817_18 and k141_817_20) or (k141_814_43 and k141_817_16 and k141_817_17 and k141_817_20)

187. L-isoleucine transport via ABC system (periplasm) (ILEabcpp)
   ATP [cytosol] + H2O [cytosol] + L-Isoleucine [periplasm] -> ADP [cytosol] + H+ [cytosol] + L-Isoleucine [cytosol] + Phosphate [cytosol]
   Genes: (k141_283_16 and k141_511_35) or (k141_565_5 and k141_565_6 and k141_565_7) or (k141_565_3 and k141_565_4 and k141_565_6 and k141_565_7) or (k141_565_4 and k141_565_5 and k141_565_6 and k141_565_7)

188. L-isoleucine transport out via proton antiport (periplasm) (ILEt3pp)
   H+ [periplasm] + L-Isoleucine [cytosol] -> H+ [cytosol] + L-Isoleucine [periplasm]
   Genes: k141_817_5

189. L-isoleucine reversible transport via proton symport (periplasm) (ILEt2rpp)
   H+ [periplasm] + L-Isoleucine [periplasm] -> H+ [cytosol] + L-Isoleucine [cytosol]
   Genes: k141_351_17

190. L-leucine transport via ABC system (periplasm) (LEUabcpp)
   ATP [cytosol] + H2O [cytosol] + L-Leucine [periplasm] -> ADP [cytosol] + H+ [cytosol] + L-Leucine [cytosol] + Phosphate [cytosol]
   Genes: (k141_283_16 and k141_511_35) or (k141_565_5 and k141_565_6 and k141_565_7) or (k141_565_3 and k141_565_4 and k141_565_6 and k141_565_7) or (k141_565_4 and k141_565_5 and k141_565_6 and k141_565_7) or (k141_565_3 and k141_565_4 and k141_565_5 and k141_565_6 and k141_565_7)

191. L-leucine transport out via proton antiport (periplasm) (LEUt3pp)
   H+ [periplasm] + L-Leucine [cytosol] -> H+ [cytosol] + L-Leucine [periplasm]
   Genes: k141_817_5

192. L-leucine reversible transport via proton symport (periplasm) (LEUt2rpp)
   H+ [periplasm] + L-Leucine [periplasm] -> H+ [cytosol] + L-Leucine [cytosol]
   Genes: k141_351_17

193. Melibiose transport in via symport (periplasm) (MELIBt2pp)
   H+ [periplasm] + Melibiose [periplasm] -> H+ [cytosol] + Melibiose [cytosol]
   Genes: k141_678_65 or k141_678_69

194. Melibiose transport in via antiport (periplasm) (MELIBt3ipp)
   H+ [periplasm] + Melibiose [cytosol] -> H+ [cytosol] + Melibiose [periplasm]
   Genes: k141_20_7 or k141_52_9

195. L-methionine transport via ABC system (periplasm) (METabcpp)
   ATP [cytosol] + H2O [cytosol] + L-Methionine [periplasm] -> ADP [cytosol] + H+ [cytosol] + L-Methionine [cytosol] + Phosphate [cytosol]
   Genes: (k141_283_16 and k141_511_35) or (k141_52_41 and k141_52_42) or (k141_52_41 and k141_52_42 and k141_52_43) or (k141_52_41 and k141_852_74 and k141_852_75) or (k141_52_42 and k141_52_43 and k141_852_73) or (k141_852_73 and k141_852_74 and k141_852_75)

196. L-methionine tranport out via proton antiport (periplasm) (METt3pp)
   H+ [periplasm] + L-Methionine [cytosol] -> H+ [cytosol] + L-Methionine [periplasm]
   Genes: k141_817_5

197. L-valine transport via ABC system (periplasm) (VALabcpp)
   ATP [cytosol] + H2O [cytosol] + L-Valine [periplasm] -> ADP [cytosol] + H+ [cytosol] + Phosphate [cytosol] + L-Valine [cytosol]
   Genes: (k141_283_16 and k141_511_35) or (k141_565_5 and k141_565_6 and k141_565_7) or (k141_565_3 and k141_565_4 and k141_565_6 and k141_565_7) or (k141_565_4 and k141_565_5 and k141_565_6 and k141_565_7)

198. L-valine transport out via proton antiport (periplasm) (VALt3pp)
   H+ [periplasm] + L-Valine [cytosol] -> H+ [cytosol] + L-Valine [periplasm]
   Genes: k141_817_5

199. L-valine reversible transport via proton symport (periplasm) (VALt2rpp)
   H+ [periplasm] + L-Valine [periplasm] -> H+ [cytosol] + L-Valine [cytosol]
   Genes: k141_351_17